Pathway: Metabolic pathways - Phaeobacter inhibens 2.10 (part 6 of 9)
KEGG pathway pgl01100
Organism: Phaeobacter inhibens 2.10 (Prokaryotes > Bacteria > Alphaproteobacteria > Phaeobacter)
Projected from a reference pathway through KEGG orthologs, so not all of it need apply to this organism.

## Hydroxyproline degradation, trans-4-hydroxy-L-proline => 2-oxoglutarate (module M00948, partly present)
Step 4: 2,5-Dioxopentanoate <=> 2-Oxoglutarate. 2,5-Dioxopentanoate + NADP+ + H2O <=> 2-Oxoglutarate + NADPH + H+ (R00264, EC 1.2.1.3). Catalysed by aldehyde dehydrogenase (NAD+): betB (PGA2_239p0230), PGA2_239p1560, PGA2_95p210, PGA2_c00580, PGA2_c31070, PGA2_c31290.

## Thiamine salvage pathway, HMP/HET => TMP (module M00899, partly present)
Step 1: 5-(2-Hydroxyethyl)-4-methylthiazole <=> 4-Methyl-5-(2-phosphooxyethyl)thiazole. Reaction R04448. No gene is listed for this step.
Step 2: New starting compound: 4-Amino-5-hydroxymethyl-2-methylpyrimidine <=> 4-Amino-2-methyl-5-(phosphooxymethyl)pyrimidine. ATP + 4-Amino-5-hydroxymethyl-2-methylpyrimidine <=> ADP + 4-Amino-2-methyl-5-(phosphooxymethyl)pyrimidine (R03471, EC 2.7.1.49). Catalysed by hydroxymethylpyrimidine/phosphomethylpyrimidine kinase: thiD.
Step 3: 4-Amino-2-methyl-5-(phosphooxymethyl)pyrimidine <=> 4-Amino-5-hydroxymethyl-2-methylpyrimidine diphosphate. Reaction R04509 (thiD), as in step 7 of module M00895.
Step 4: 4-Amino-5-hydroxymethyl-2-methylpyrimidine diphosphate + 4-Methyl-5-(2-phosphooxyethyl)thiazole <=> Thiamin monophosphate. 4-Amino-5-hydroxymethyl-2-methylpyrimidine diphosphate + 4-Methyl-5-(2-phosphooxyethyl)thiazole <=> Diphosphate + Thiamin monophosphate (R03223, EC 2.5.1.3). Catalysed by thiamine-phosphate pyrophosphorylase: thiE, PGA2_c14980.

## Dimethylsulfoniopropionate (DMSP) degradation, demethylation pathway, DMSP => methanethiol (module M00990, partly present)
Step 1: S,S-Dimethyl-beta-propiothetin <=> 3-(Methylthio)propanoate. Reaction R10333. No gene is listed for this step.
Step 2: 3-(Methylthio)propanoate <=> 3-(Methylthio)propanoyl-CoA. ATP + 3-(Methylthio)propanoate + CoA <=> AMP + Diphosphate + 3-(Methylthio)propanoyl-CoA (R10820, EC 6.2.1.44). Catalysed by 3-(methylthio)propionyl---CoA ligase: PGA2_c11990, alkK (PGA2_c33750).
Step 3: 3-(Methylthio)propanoyl-CoA <=> 3-(Methylthio)acryloyl-CoA. 3-(Methylthio)propanoyl-CoA + Acceptor <=> 3-(Methylthio)acryloyl-CoA + Reduced acceptor (R11130, EC 1.3.99.41). Catalysed by 3-(methylsulfanyl)propanoyl-CoA dehydrogenase: PGA2_239p1730, PGA2_c02730, PGA2_c12070.
Step 4: 3-(Methylthio)acryloyl-CoA <=> Methanethiol + Acetaldehyde. 3-(Methylthio)acryloyl-CoA + 2 H2O <=> Acetaldehyde + Methanethiol + CoA + CO2 (R10936, EC 4.2.1.155). Catalysed by (methylthio)acryloyl-CoA hydratase: PGA2_239p1720.

## UDP-MurNAc biosynthesis, anhMurNAc => UDP-MurNAc (module M00996, partly present)
Step 1: 1,6-Anhydro-N-acetyl-beta-muramate <=> N-Acetylmuramic acid 6-phosphate. ATP + 1,6-Anhydro-N-acetyl-beta-muramate + H2O <=> ADP + N-Acetylmuramic acid 6-phosphate (R12755, EC 2.7.1.170). Catalysed by anhydro-N-acetylmuramic acid kinase: anmK (PGA2_c11200).
Step 2: N-Acetylmuramic acid 6-phosphate <=> N-Acetylmuramate. Reaction R11785. No gene is listed for this step.
Step 3: N-Acetylmuramate <=> N-Acetylmuramic acid alpha-1-phosphate. N-Acetylmuramate + ATP <=> N-Acetylmuramic acid alpha-1-phosphate + ADP (R11024, EC 2.7.1.221). Catalysed by N-acetylmuramate 1-kinase: PGA2_c33540.
Step 4: N-Acetylmuramic acid alpha-1-phosphate <=> UDP-N-acetylmuramate. N-Acetylmuramic acid alpha-1-phosphate + UTP <=> UDP-N-acetylmuramate + Diphosphate (R11025, EC 2.7.7.99). Catalysed by N-acetyl-alpha-D-muramate 1-phosphate uridylyltransferase: PGA2_c33530.

## Ectoine degradation, ectoine => aspartate (module M00919, partly present)
Step 1: Ectoine <=> N(alpha)-Acetyl-L-2,4-diaminobutyrate. Ectoine + H2O <=> N(alpha)-Acetyl-L-2,4-diaminobutyrate (R09800, EC 3.5.4.44). Catalysed by ectoine hydrolase: PGA2_c07600.
Step 2: N(alpha)-Acetyl-L-2,4-diaminobutyrate <=> L-2,4-Diaminobutanoate. Reaction R09801. No gene is listed for this step.
Step 3: L-2,4-Diaminobutanoate <=> L-Aspartate 4-semialdehyde. L-Glutamate + L-Aspartate 4-semialdehyde <=> 2-Oxoglutarate + L-2,4-Diaminobutanoate (R06977, EC 2.6.1.76). Catalysed by L-2,4-diaminobutyrate transaminase: PGA2_c07590.
Step 4: L-Aspartate 4-semialdehyde <=> L-Aspartate. Reaction R09805. No gene is listed for this step.

## UDP-GalNAcA biosynthesis, UDP-GlcNAc => UDP-GalNAcA (module M01036, partly present)
Step 1: UDP-N-acetyl-alpha-D-glucosamine <=> UDP-N-acetyl-2-amino-2-deoxy-D-glucuronate. UDP-N-acetyl-alpha-D-glucosamine + 2 NAD+ + H2O <=> UDP-N-acetyl-2-amino-2-deoxy-D-glucuronate + 2 NADH + 2 H+ (R00421, EC 1.1.1.136). Catalysed by UDP-N-acetyl-D-glucosamine/UDP-N-acetyl-D-galactosamine dehydrogenase: PGA2_239p2030.
Step 2: UDP-N-acetyl-2-amino-2-deoxy-D-glucuronate <=> UDP-N-acetyl-D-galactosaminuronic acid. Reaction R08706. No gene is listed for this step.
Step 3: From the substrate of step 1: UDP-N-acetyl-alpha-D-glucosamine <=> UDP-N-acetyl-D-galactosamine. Reaction R00418. No gene is listed for this step.
Step 4: UDP-N-acetyl-D-galactosamine <=> UDP-N-acetyl-D-galactosaminuronic acid. UDP-N-acetyl-D-galactosamine + 2 NAD+ + H2O <=> UDP-N-acetyl-D-galactosaminuronic acid + 2 NADH + 2 H+ (R06894, EC 1.1.1.-). Catalysed by UDP-N-acetyl-D-glucosamine/UDP-N-acetyl-D-galactosamine dehydrogenase: PGA2_239p2030.

## Further reactions
* (25R)-3alpha,7alpha,12alpha-Trihydroxy-5beta-cholestan-26-oyl-CoA <=> (25S)-3alpha,7alpha,12alpha-Trihydroxy-5beta-cholestan-26-oyl-CoA (R08734, EC 5.1.99.4). Catalysed by alpha-methylacyl-CoA racemase: PGA2_c27830.
* (25R)-3alpha,7alpha-Dihydroxy-5beta-cholestanoyl-CoA <=> (25S)-3alpha,7alpha-Dihydroxy-5beta-cholestanoyl-CoA (R08739, EC 5.1.99.4). Catalysed by alpha-methylacyl-CoA racemase: PGA2_c27830.
* Delta7-Avenasterol <=> 5-Dehydroavenasterol. Delta7-Avenasterol + 2 Ferrocytochrome b5 + Oxygen + 2 H+ <=> 5-Dehydroavenasterol + 2 Ferricytochrome b5 + 2 H2O (R07486, EC 1.14.19.20). Catalysed by Delta7-sterol 5-desaturase: PGA2_c24130.
* Episterol <=> 5-Dehydroepisterol. Episterol + 2 Ferrocytochrome b5 + Oxygen + 2 H+ <=> 5-Dehydroepisterol + 2 Ferricytochrome b5 + 2 H2O (R07491, EC 1.14.19.20). Catalysed by Delta7-sterol 5-desaturase: PGA2_c24130.
* Lathosterol <=> 7-Dehydrocholesterol. Lathosterol + 2 Ferrocytochrome b5 + Oxygen + 2 H+ <=> 7-Dehydrocholesterol + 2 Ferricytochrome b5 + 2 H2O (R07215, EC 1.14.19.20). Catalysed by Delta7-sterol 5-desaturase: PGA2_c24130.
* 2-Hydroxymuconate <=> gamma-Oxalocrotonate (R03966, EC 5.3.2.6). Catalysed by 4-oxalocrotonate tautomerase: PGA2_c26510.
* 2-Hydroxy-5-methyl-cis,cis-muconate <=> 2-Oxo-5-methyl-cis-muconate (R05389, EC 5.3.2.6). Catalysed by 4-oxalocrotonate tautomerase: PGA2_c26510.
* 3-Oxo-OPC8-CoA <=> OPC6-CoA. OPC6-CoA + Acetyl-CoA <=> CoA + 3-Oxo-OPC8-CoA (R07891, EC 2.3.1.16). Catalysed by acetyl-CoA acyltransferase: fadA1.
* 3-Oxo-OPC6-CoA <=> OPC4-CoA. OPC4-CoA + Acetyl-CoA <=> CoA + 3-Oxo-OPC6-CoA (R07895, EC 2.3.1.16). Catalysed by acetyl-CoA acyltransferase: fadA1.
* 3-Oxo-OPC4-CoA <=> (+)-7-Isojasmonic acid CoA. (+)-7-Isojasmonic acid CoA + Acetyl-CoA <=> CoA + 3-Oxo-OPC4-CoA (R07899, EC 2.3.1.16). Catalysed by acetyl-CoA acyltransferase: fadA1.
* Pyruvate <=> Oxaloacetate. ATP + Pyruvate + HCO3- <=> ADP + Orthophosphate + Oxaloacetate (R00344, EC 6.4.1.1). Catalysed by pyruvate carboxylase: pyc (PGA2_c09310).
* 2-Oxoglutarate <=> L-Glutamate. L-Glutamate + NADP+ + H2O <=> 2-Oxoglutarate + Ammonia + NADPH + H+ (R00248, EC 1.4.1.13, 1.4.1.3). Catalysed by glutamate dehydrogenase (NAD(P)+): gluD (PGA2_c08470); glutamate synthase (NADPH) large chain: gltB (PGA2_c34290); glutamate synthase (NADPH) small chain: gltD (PGA2_c34280).
* 5'-Methylthioadenosine <=> S-Methyl-5-thio-D-ribose 1-phosphate. 5'-Methylthioadenosine + Orthophosphate <=> Adenine + S-Methyl-5-thio-D-ribose 1-phosphate (R01402, EC 2.4.2.28). Catalysed by 5'-methylthioadenosine phosphorylase: PGA2_c05940; purine-nucleoside/S-methyl-5'-thioadenosine phosphorylase / adenosine deaminase: PGA2_c22750.
* S-Methyl-5-thio-D-ribose 1-phosphate <=> S-Methyl-5-thio-D-ribulose 1-phosphate (R04420, EC 5.3.1.23). Catalysed by methylthioribose-1-phosphate isomerase: mtnA (PGA2_c16070).
* Geranylgeranyl diphosphate <=> Prephytoene diphosphate. 2 Geranylgeranyl diphosphate <=> Diphosphate + Prephytoene diphosphate (R02065, EC 2.5.1.32). Catalysed by 15-cis-phytoene synthase: PGA2_c16280.
* Prephytoene diphosphate <=> 15-cis-Phytoene. Prephytoene diphosphate <=> Diphosphate + 15-cis-Phytoene (R04218, EC 2.5.1.32). Catalysed by 15-cis-phytoene synthase: PGA2_c16280.
* Phosphoenolpyruvate <=> Pyruvate. ATP + Pyruvate <=> ADP + Phosphoenolpyruvate (R00200, EC 2.7.1.40). Catalysed by pyruvate kinase: pykA (PGA2_c06480).
* 5-Methylphenazine-1-carboxylate <=> Pyocyanine. 5-Methylphenazine-1-carboxylate + NADH + Oxygen <=> Pyocyanine + NAD+ + CO2 + H2O (R11346, EC 1.14.13.218). Catalysed by 5-methylphenazine-1-carboxylate 1-monooxygenase: PGA2_c00680.
* 5-Oxopentanoate <=> Glutarate. 5-Oxopentanoate + NAD+ + H2O <=> Glutarate + NADH + H+ (R02401, EC 1.2.1.20). Catalysed by succinate-semialdehyde dehydrogenase / glutarate-semialdehyde dehydrogenase: gabD, gabD1, gabD2.
* Glutarate <=> Glutaryl-CoA. Glutarate + Succinyl-CoA <=> Glutaryl-CoA + Succinate (R13035, EC 2.8.3.-). Catalysed by glutaryl-CoA transferase: PGA2_c25870.
* Glutaryl-CoA <=> Crotonoyl-CoA. Glutaryl-CoA + Electron-transferring flavoprotein <=> Crotonoyl-CoA + Reduced electron-transferring flavoprotein + CO2 (R02488, EC 1.3.8.6). Catalysed by glutaryl-CoA dehydrogenase: PGA2_c15580.
* L-Pipecolate <=> (S)-2,3,4,5-Tetrahydropyridine-2-carboxylate. (S)-2,3,4,5-Tetrahydropyridine-2-carboxylate <=> L-Pipecolate (R08414). Catalysed by L-pipecolate oxidase: PGA2_239p1940.
* D-Glycerate <=> 2-Phospho-D-glycerate. D-Glycerate + ATP <=> 2-Phospho-D-glycerate + ADP (R08572, EC 2.7.1.165). Catalysed by glycerate 2-kinase: PGA2_c01320.
* N6-(L-1,3-Dicarboxypropyl)-L-lysine <=> L-Lysine. N6-(L-1,3-Dicarboxypropyl)-L-lysine + NAD+ + H2O <=> L-Lysine + 2-Oxoglutarate + NADH + H+ (R00715, EC 1.5.1.7). Catalysed by saccharopine dehydrogenase (NAD+, L-lysine forming): PGA2_c30960.
* D-Ribulose 1-phosphate <=> Glycerone phosphate. D-Ribulose 1-phosphate <=> Glycerone phosphate + Glycolaldehyde (R12696, EC 4.1.2.17). Catalysed by L-fuculose-phosphate aldolase: PGA2_c16080.
* Demethylmenaquinol <=> Menaquinol. Demethylmenaquinol + S-Adenosyl-L-methionine <=> Menaquinol + S-Adenosyl-L-homocysteine (R09736, EC 2.1.1.163). Catalysed by demethylmenaquinone methyltransferase / 2-methoxy-6-polyprenyl-1,4-benzoquinol methylase: ubiE.
* D-Xylulose <=> D-Xylulose 5-phosphate. ATP + D-Xylulose <=> ADP + D-Xylulose 5-phosphate (R01639, EC 2.7.1.17). Catalysed by xylulokinase: xylB (PGA2_c13910).
* trans-Cinnamate <=> cis-3-(3-Carboxyethenyl)-3,5-cyclohexadiene-1,2-diol. trans-Cinnamate + Oxygen + NADH + H+ <=> cis-3-(3-Carboxyethenyl)-3,5-cyclohexadiene-1,2-diol + NAD+ (R06783, EC 1.14.12.19). Catalysed by 3-phenylpropionate/trans-cinnamate dioxygenase ferredoxin reductase component: thcD (PGA2_c27200).
* trans-3-Hydroxycinnamate <=> trans-2,3-Dihydroxycinnamate. trans-3-Hydroxycinnamate + Oxygen + NADH + H+ <=> trans-2,3-Dihydroxycinnamate + H2O + NAD+ (R06787, EC 1.14.13.127). Catalysed by 3-(3-hydroxy-phenyl)propionate hydroxylase: mhpA (PGA2_c30450).
* Coproporphyrin III <=> Fe-coproporphyrin III. Fe-coproporphyrin III + 2 H+ <=> Coproporphyrin III + Fe2+ (R11329, EC 4.99.1.9). Catalysed by protoporphyrin/coproporphyrin ferrochelatase: hemH.
* Oxaloacetate <=> L-Aspartate. L-Aspartate + 2-Oxoglutarate <=> Oxaloacetate + L-Glutamate (R00355, EC 2.6.1.1). Catalysed by aspartate aminotransferase: aatA; aspartate aminotransferase: tyrB.
* Glycine <=> 5-Aminolevulinate. Succinyl-CoA + Glycine <=> 5-Aminolevulinate + CoA + CO2 (R00830, EC 2.3.1.37). Catalysed by 5-aminolevulinate synthase: hemA (PGA2_c19240).
* N-Acetyl-L-citrulline <=> L-Citrulline. N-Acetyl-L-citrulline + H2O <=> Acetate + L-Citrulline (R09107, EC 3.5.1.16). Catalysed by acetylornithine deacetylase: argE1, argE2.
* Anthraniloyl-CoA <=> 2-Methylquinolin-4-ol. Anthraniloyl-CoA + 2 Malonyl-CoA <=> 2-Methylquinolin-4-ol + 3 CO2 + 3 CoA (R12049, EC 2.3.1.-). Catalysed by acyl carrier protein: PGA2_c13650, PGA2_c15830, acpP (PGA2_c17620).
* Indoleglycerol phosphate <=> Indole. Indoleglycerol phosphate <=> Indole + D-Glyceraldehyde 3-phosphate (R02340, EC 4.2.1.20). Catalysed by tryptophan synthase alpha chain: trpA; tryptophan synthase beta chain: trpB.
* Acetate <=> Acetyl-CoA. ATP + Acetate + CoA <=> AMP + Diphosphate + Acetyl-CoA (R00235, EC 6.2.1.1). Catalysed by acetyl-CoA synthetase: acsA (PGA2_c10160), acs (PGA2_c12900).
* 5,10-Methylenetetrahydrofolate <=> 5-Methyltetrahydrofolate. 5-Methyltetrahydrofolate + NAD+ <=> 5,10-Methylenetetrahydrofolate + NADH + H+ (R07168, EC 1.5.1.54). Catalysed by methylenetetrahydrofolate reductase (NADH): metF (PGA2_c11530), PGA2_c15890.
* Thiamin monophosphate <=> Thiamine. Thiamin monophosphate + H2O <=> Thiamine + Orthophosphate (R02135, EC 3.1.3.100). Catalysed by ribosome biogenesis GTPase / thiamine phosphate phosphatase: PGA2_c10820.
* Thiamine <=> Thiamin diphosphate. ATP + Thiamine <=> AMP + Thiamin diphosphate (R00619, EC 2.7.6.2). Catalysed by thiamine pyrophosphokinase: PGA2_c21750.
* L-Tryptophan <=> Tryptamine. L-Tryptophan <=> Tryptamine + CO2 (R00685, EC 4.1.1.105, 4.1.1.28). Catalysed by aromatic-L-amino-acid/L-tryptophan decarboxylase: PGA2_c01300, PGA2_c20290.
* 2-trans,6-trans-Farnesal <=> Farnesoic acid. 2-trans,6-trans-Farnesal + NAD+ + H2O <=> Farnesoic acid + NADH + H+ (R08146, EC 1.2.1.3). Catalysed by aldehyde dehydrogenase (NAD+): betB, PGA2_239p1560, PGA2_95p210, PGA2_c00580, PGA2_c31070, PGA2_c31290.
* (S)-Malate <=> Glyoxylate. (S)-Malate + CoA <=> Acetyl-CoA + H2O + Glyoxylate (R00472, EC 2.3.3.9). Catalysed by malate synthase: glcB (PGA2_c09780).
* 5-Hydroxyisourate <=> 5-Hydroxy-2-oxo-4-ureido-2,5-dihydro-1H-imidazole-5-carboxylate. 5-Hydroxyisourate + H2O <=> 5-Hydroxy-2-oxo-4-ureido-2,5-dihydro-1H-imidazole-5-carboxylate (R06601, EC 3.5.2.17). Catalysed by 5-hydroxyisourate hydrolase: PGA2_c05030.
* (S)-Allantoin <=> Allantoate. (S)-Allantoin + H2O <=> Allantoate (R02425, EC 3.5.2.5). Catalysed by allantoinase: PGA2_c05040.
* Maleic acid <=> Fumarate (R01087, EC 5.2.1.1). Catalysed by maleate isomerase: PGA2_c20000.
* L-Threonine <=> 2-Oxobutanoate. L-Threonine <=> 2-Oxobutanoate + Ammonia (R00996, EC 4.3.1.19). Catalysed by threonine dehydratase: PGA2_c04140, ilvA, PGA2_c34470.
* 7,8-Dihydroneopterin 3'-triphosphate <=> 6-Pyruvoyltetrahydropterin. 7,8-Dihydroneopterin 3'-triphosphate <=> 6-Pyruvoyltetrahydropterin + Triphosphate (R04286, EC 4.2.3.12). Catalysed by 6-pyruvoyltetrahydropterin/6-carboxytetrahydropterin synthase: queD.
* L-Tyrosine <=> Tyramine. L-Tyrosine <=> Tyramine + CO2 (R00736, EC 4.1.1.28). Catalysed by aromatic-L-amino-acid/L-tryptophan decarboxylase: PGA2_c01300, PGA2_c20290.
* Ammonia <=> L-Glutamine. ATP + L-Glutamate + Ammonia <=> ADP + Orthophosphate + L-Glutamine (R00253, EC 6.3.1.2). Catalysed by glutamine synthetase: PGA2_c05110, puuA1 (PGA2_c11350), puuA2 (PGA2_c11370), glnA (PGA2_c17810), PGA2_c21290, PGA2_c25200, PGA2_c28550.
* (2R)-3-Sulfolactate <=> 3-Sulfopyruvate. (2R)-3-Sulfolactate + NAD+ <=> 3-Sulfopyruvate + NADH + H+ (R07136, EC 1.1.1.37). Catalysed by malate dehydrogenase: mdh.
* 3-Sulfopyruvate <=> Sulfoacetaldehyde. 3-Sulfopyruvate <=> Sulfoacetaldehyde + CO2 (R05774, EC 4.1.1.79). Catalysed by sulfopyruvate decarboxylase subunit alpha: PGA2_c07490; sulfopyruvate decarboxylase subunit beta: PGA2_c07480.
* 3-Oxopropanoate <=> Acetyl-CoA. 3-Oxopropanoate + CoA + NAD+ <=> Acetyl-CoA + CO2 + NADH + H+ (R00705, EC 1.2.1.18, 1.2.1.27). Catalysed by malonate-semialdehyde dehydrogenase (acetylating) / methylmalonate-semialdehyde dehydrogenase: mmsA (PGA2_c17100).
* 3-Oxopropanoate <=> Acetyl-CoA. 3-Oxopropanoate + CoA + NADP+ <=> Acetyl-CoA + CO2 + NADPH + H+ (R00706, EC 1.2.1.18). Catalysed by malonate-semialdehyde dehydrogenase (acetylating) / methylmalonate-semialdehyde dehydrogenase: mmsA.
* O-Phospho-L-homoserine <=> L-Threonine. O-Phospho-L-homoserine + H2O <=> L-Threonine + Orthophosphate (R01466, EC 4.2.3.1). Catalysed by threonine synthase: thrC (PGA2_c05870).
* Reduced FMN <=> FMN. Reduced FMN + NAD+ <=> FMN + NADH + H+ (R05705, EC 1.5.1.42). Catalysed by sulfoquinovose monooxygenase component: PGA2_c12880.
* 2-Hydroxy-5-carboxymethylmuconate semialdehyde <=> 5-Carboxymethyl-2-hydroxymuconate. 2-Hydroxy-5-carboxymethylmuconate semialdehyde + NAD+ + H2O <=> 5-Carboxymethyl-2-hydroxymuconate + NADH + H+ (R04418, EC 1.2.1.60). Catalysed by 5-carboxymethyl-2-hydroxymuconic-semialdehyde dehydrogenase: hpcC (PGA2_c00480).
* 5-Carboxymethyl-2-hydroxymuconate <=> 5-Carboxy-2-oxohept-3-enedioate (R04379, EC 5.3.3.10). Catalysed by 5-carboxymethyl-2-hydroxymuconate isomerase: PGA2_c00470.
* Trimethylamine <=> 2-(Methylthio)ethanesulfonate. Trimethylamine + Coenzyme M <=> 2-(Methylthio)ethanesulfonate + Dimethylamine (R09124, EC 2.1.1.250). Catalysed by trimethylamine---corrinoid protein Co-methyltransferase: PGA2_c08310, mttB1 (PGA2_c14540), mttB2 (PGA2_c16330).
* Acetoacetate <=> (R)-3-Hydroxybutanoate. (R)-3-Hydroxybutanoate + NAD+ <=> Acetoacetate + NADH + H+ (R01361, EC 1.1.1.30). Catalysed by 3-hydroxybutyrate dehydrogenase: bdhA (PGA2_c14910).
* (Z)-3-Ureidoacrylate peracid <=> (Z)-3-Peroxyaminoacrylate. (Z)-3-Ureidoacrylate peracid + H2O <=> (Z)-3-Peroxyaminoacrylate + Carbamate (R09947, EC 3.5.1.110). Catalysed by ureidoacrylate peracid hydrolase: PGA2_c28620.
* 3-Aminopropanal <=> beta-Alanine. 3-Aminopropanal + NAD+ + H2O <=> beta-Alanine + NADH + H+ (R00904, EC 1.2.1.3). Catalysed by aldehyde dehydrogenase (NAD+): betB, PGA2_239p1560, PGA2_95p210, PGA2_c00580, PGA2_c31070, PGA2_c31290.
* 8-Amino-7-(carboxyamino)nonanoate <=> Dethiobiotin. 8-Amino-7-(carboxyamino)nonanoate + ATP <=> Dethiobiotin + ADP + Orthophosphate (R12934, EC 6.3.3.3). Catalysed by dethiobiotin synthetase: bioD.
* S,S-Dimethyl-beta-propiothetin <=> Dimethyl sulfide + Acrylic acid (R02574, EC 4.4.1.3). Catalysed by dimethylpropiothetin dethiomethylase: dddP (PGA2_c17840).
* 1D-myo-Inositol 3-phosphate <=> myo-Inositol. 1D-myo-Inositol 3-phosphate + H2O <=> myo-Inositol + Orthophosphate (R01187, EC 3.1.3.25). Catalysed by myo-inositol-1(or 4)-monophosphatase: suhB1 (PGA2_c11550), suhB2 (PGA2_c31750).
* N4-Acetylaminobutanal <=> 4-Acetamidobutanoate. N4-Acetylaminobutanal + NAD+ + H2O <=> 4-Acetamidobutanoate + NADH + H+ (R05050, EC 1.2.1.3). Catalysed by aldehyde dehydrogenase (NAD+): betB, PGA2_239p1560, PGA2_95p210, PGA2_c00580, PGA2_c31070, PGA2_c31290.
* 5-Hydroxy-L-tryptophan <=> Serotonin. 5-Hydroxy-L-tryptophan <=> Serotonin + CO2 (R02701, EC 4.1.1.28). Catalysed by aromatic-L-amino-acid/L-tryptophan decarboxylase: PGA2_c01300, PGA2_c20290.
* 3,4-Dihydroxy-L-phenylalanine <=> Dopamine. 3,4-Dihydroxy-L-phenylalanine <=> Dopamine + CO2 (R02080, EC 4.1.1.28). Catalysed by aromatic-L-amino-acid/L-tryptophan decarboxylase: PGA2_c01300, PGA2_c20290.
* Sulfate <=> Adenylyl sulfate. ATP + Sulfate <=> Diphosphate + Adenylyl sulfate (R00529, EC 2.7.7.4). Catalysed by sulfate adenylyltransferase: PGA2_c22800.
* 3'-Phosphoadenylyl sulfate <=> Sulfite. Thioredoxin + 3'-Phosphoadenylyl sulfate <=> Thioredoxin disulfide + Sulfite + Adenosine 3',5'-bisphosphate (R02021, EC 1.8.4.8). Catalysed by phosphoadenosine phosphosulfate reductase: cysH (PGA2_c19610).
* Sulfite <=> Hydrogen sulfide. Hydrogen sulfide + 3 NADP+ + 3 H2O <=> Sulfite + 3 NADPH + 3 H+ (R00858, EC 1.8.1.2). Catalysed by sulfite reductase (NADPH) hemoprotein beta-component: PGA2_c19600.
* D-Galactose <=> alpha-D-Galactose (R10619, EC 5.1.3.3). Catalysed by aldose 1-epimerase: PGA2_239p0390.
* 2-Oxo-2,3-dihydrofuran-5-acetate <=> 3-Oxoadipate. 2-Oxo-2,3-dihydrofuran-5-acetate + H2O <=> 3-Oxoadipate (R02991, EC 3.1.1.24). Catalysed by 3-oxoadipate enol-lactonase: PGA2_c04120.
* sn-Glycerol 3-phosphate <=> 1-Acyl-sn-glycerol 3-phosphate. sn-Glycerol 3-phosphate + Acyl-CoA <=> 1-Acyl-sn-glycerol 3-phosphate + CoA (R00851, EC 2.3.1.15). Catalysed by glycerol-3-phosphate O-acyltransferase: PGA2_c03410.
* 1-Acyl-sn-glycerol 3-phosphate <=> Phosphatidate. Phosphatidate + CoA <=> 1-Acyl-sn-glycerol 3-phosphate + Acyl-CoA (R02241, EC 2.3.1.51). Catalysed by 1-acyl-sn-glycerol-3-phosphate acyltransferase: PGA2_c03110.
* (S)-1-Pyrroline-5-carboxylate <=> L-Proline. L-Proline + NAD+ <=> (S)-1-Pyrroline-5-carboxylate + NADH + H+ (R01248, EC 1.5.1.2). Catalysed by pyrroline-5-carboxylate reductase: proC1, proC2.
* Prephenate <=> 3-(4-Hydroxyphenyl)pyruvate. Prephenate + NAD+ <=> 3-(4-Hydroxyphenyl)pyruvate + CO2 + NADH + H+ (R01728, EC 1.3.1.12). Catalysed by cyclohexadieny/prephenate dehydrogenase: tyrC (PGA2_c23230); prephenate dehydrogenase: PGA2_c06250.
* L-Arogenate <=> L-Tyrosine. L-Arogenate + NAD+ <=> L-Tyrosine + CO2 + NADH + H+ (R00732, EC 1.3.1.43). Catalysed by cyclohexadieny/prephenate dehydrogenase: tyrC.
* L-Ornithine <=> D-Ornithine (R00672, EC 5.1.1.12). Catalysed by ornithine racemase: PGA2_c21800.
* L-Arogenate <=> L-Phenylalanine. L-Arogenate <=> L-Phenylalanine + H2O + CO2 (R00691, EC 4.2.1.51). Catalysed by prephenate dehydratase: PGA2_c28110.
* 6-Dehydro-D-glucose <=> D-Glucose. D-Glucose + NADP+ <=> 6-Dehydro-D-glucose + NADPH + H+ (R12997, EC 1.1.1.432). Catalysed by 6-dehydroglucose reductase: PGA2_c13050.
* D-Glucose 1-phosphate <=> D-Glucose 6-phosphate (R08639, EC 5.4.2.2). Catalysed by phosphomannomutase / phosphoglucomutase: algC.
* D-Arginine <=> 5-Guanidino-2-oxopentanoate. D-Arginine + Acceptor + H2O <=> 5-Guanidino-2-oxopentanoate + Ammonia + Reduced acceptor (R11018, EC 1.4.99.6). Catalysed by D-arginine dehydrogenase: PGA2_c26200.
* Hexadecanoic acid <=> Palmitoyl-CoA. ATP + Hexadecanoic acid + CoA <=> AMP + Palmitoyl-CoA + Diphosphate (R01280, EC 6.2.1.3). Catalysed by long-chain-fatty-acid---CoA ligase: PGA2_c02220, PGA2_c03710, fadD2 (PGA2_c23610), PGA2_c30900.
* Ubiquinone + NADH + H+ => Ubiquinol + NAD+. Ubiquinone + NADH + H+ + 4 H+ <=> Ubiquinol + NAD+ + 4 H+ (R11945, EC 7.1.1.2). Catalysed by NADH-quinone oxidoreductase subunit A: nuoA (PGA2_c10210); NADH-quinone oxidoreductase subunit B: nuoB (PGA2_c10220); NADH-quinone oxidoreductase subunit C: nuoC (PGA2_c10230); NADH-quinone oxidoreductase subunit D: nuoD (PGA2_c10240); NADH-quinone oxidoreductase subunit E: nqo (PGA2_c10250); NADH-quinone oxidoreductase subunit F: nuoF (PGA2_c10270); NADH-quinone oxidoreductase subunit G: nuoG (PGA2_c10300); NADH-quinone oxidoreductase subunit H: nuoH (PGA2_c10320); NADH-quinone oxidoreductase subunit I: nuoI (PGA2_c10330); NADH-quinone oxidoreductase subunit J: nuoJ (PGA2_c10350); NADH-quinone oxidoreductase subunit K: nuoK (PGA2_c10360); NADH-quinone oxidoreductase subunit L: nuoL (PGA2_c10370); NADH-quinone oxidoreductase subunit M: nuoM (PGA2_c10380); NADH-quinone oxidoreductase subunit N: nuoN (PGA2_c10390).
* D-Ribose 5-phosphate <=> 5-Phospho-alpha-D-ribose 1-diphosphate. ATP + D-Ribose 5-phosphate <=> AMP + 5-Phospho-alpha-D-ribose 1-diphosphate (R01049, EC 2.7.6.1). Catalysed by ribose-phosphate pyrophosphokinase: prs (PGA2_c23050).
* Thiosulfate <=> Sulfate. Thiosulfate + 5 H2O + 8 Ferricytochrome c <=> 2 Sulfate + 8 Ferrocytochrome c + 10 H+ (R10151). Catalysed by L-cysteine S-thiosulfotransferase: soxA2 (PGA2_c12430); L-cysteine S-thiosulfotransferase: soxX (PGA2_c12400); S-sulfosulfanyl-L-cysteine sulfohydrolase: soxB2 (PGA2_c12440); sulfane dehydrogenase subunit SoxC: soxC (PGA2_c12450); sulfur-oxidizing protein SoxY: soxY (PGA2_c12410); sulfur-oxidizing protein SoxZ: soxZ (PGA2_c12420); S-disulfanyl-L-cysteine oxidoreductase SoxD: soxD2 (PGA2_c12460).
* 2-Oxoadipate <=> Glutaryl-CoA. 2-Oxoadipate + CoA + NAD+ <=> Glutaryl-CoA + CO2 + NADH + H+ (R01933, EC 1.2.1.-). Catalysed by dihydrolipoyl dehydrogenase: lpdA, lpd, lpdA1; 2-oxoglutarate dehydrogenase E2 component (dihydrolipoamide succinyltransferase): sucB.
* Malonyl-[acyl-carrier protein] + Hexadecanoyl-[acp] <=> 3-Oxostearoyl-[acp]. Hexadecanoyl-[acp] + Malonyl-[acyl-carrier protein] <=> 3-Oxostearoyl-[acp] + Acyl-carrier protein + CO2 (R07762, EC 2.3.1.179, 2.3.1.41). Catalysed by 3-oxoacyl-[acyl-carrier-protein] synthase I: fabB; 3-oxoacyl-[acyl-carrier-protein] synthase II: fabF2.
* 3-Oxostearoyl-[acp] <=> (3R)-3-Hydroxyoctadecanoyl-[acyl-carrier protein]. 3-Oxostearoyl-[acp] + NADPH + H+ <=> (3R)-3-Hydroxyoctadecanoyl-[acyl-carrier protein] + NADP+ (R07763, EC 1.1.1.100). Catalysed by 3-oxoacyl-[acyl-carrier protein] reductase: PGA2_c00720, PGA2_c10500, fabG.
* (3R)-3-Hydroxyoctadecanoyl-[acyl-carrier protein] <=> (2E)-Octadecenoyl-[acp]. (3R)-3-Hydroxyoctadecanoyl-[acyl-carrier protein] <=> (2E)-Octadecenoyl-[acp] + H2O (R07764, EC 2.3.1.-, 4.2.1.-). Catalysed by 3-hydroxyacyl-[acyl-carrier-protein] dehydratase: fabZ.
* (2E)-Octadecenoyl-[acp] <=> Octadecanoyl-[acyl-carrier protein]. (2E)-Octadecenoyl-[acp] + NADH + H+ <=> Octadecanoyl-[acyl-carrier protein] + NAD+ (R07765, EC 1.3.1.9). Catalysed by enoyl-[acyl-carrier protein] reductase I: fabI1, fabI2.
* Retinol <=> Retinal. Retinol + NAD+ <=> Retinal + NADH + H+ (R02124, EC 1.1.1.1). Catalysed by S-(hydroxymethyl)glutathione dehydrogenase / alcohol dehydrogenase: frmA (PGA2_c02100).
* CoA <=> Acyl-carrier protein. CoA + Apo-[acyl-carrier protein] <=> Adenosine 3',5'-bisphosphate + Acyl-carrier protein (R01625, EC 2.7.8.7, 2.7.8.-). Catalysed by holo-[acyl-carrier protein] synthase: acpS (PGA2_c29850); 4'-phosphopantetheinyl transferase: PGA2_c13720.
* Pantetheine 4'-phosphate <=> Dephospho-CoA. Dephospho-CoA + H2O <=> Pantetheine 4'-phosphate + AMP (R03036, EC 3.6.1.9). Catalysed by nucleoside triphosphate diphosphatase: mazG (PGA2_c18660).
* Acetoacetyl-CoA <=> Acetoacetate. Succinyl-CoA + Acetoacetate <=> Succinate + Acetoacetyl-CoA (R00410, EC 2.8.3.5). Catalysed by 3-oxoacid CoA-transferase subunit A: scoA (PGA2_c05770); 3-oxoacid CoA-transferase subunit B: scoB (PGA2_c05760).
* Acetoacetyl-CoA <=> (S)-3-Hydroxybutanoyl-CoA. (S)-3-Hydroxybutanoyl-CoA + NADP+ <=> Acetoacetyl-CoA + NADPH + H+ (R01976, EC 1.1.1.157). Catalysed by 3-hydroxybutyryl-CoA dehydrogenase: PGA2_c29670.
* (S)-3-Hydroxybutanoyl-CoA <=> (R)-3-Hydroxybutanoyl-CoA (R03276, EC 5.1.2.3). Catalysed by 3-hydroxyacyl-CoA dehydrogenase / enoyl-CoA hydratase / 3-hydroxybutyryl-CoA epimerase: fadJ.
* (R)-3-Hydroxybutanoyl-CoA <=> Poly-beta-hydroxybutyrate. n (R)-3-Hydroxybutanoyl-CoA <=> Poly-beta-hydroxybutyrate + n CoA (R04254, EC 2.3.1.304). Catalysed by poly[(R)-3-hydroxyalkanoate] polymerase subunit PhaC: phaC (PGA2_c19770).
* Poly-beta-hydroxybutyrate <=> (R)-3-((R)-3-Hydroxybutanoyloxy)butanoate. Poly-beta-hydroxybutyrate + H2O <=> Poly[(R)-3-hydroxybutanoate]x + (R)-3-((R)-3-Hydroxybutanoyloxy)butanoate (R05118, EC 3.1.1.75). Catalysed by poly(3-hydroxybutyrate) depolymerase: phaZ (PGA2_c19780).
* Episterol <=> 5,7,24(28)-Ergostatrienol. Episterol + 2 Ferrocytochrome b5 + Oxygen + 2 H+ <=> 5,7,24(28)-Ergostatrienol + 2 Ferricytochrome b5 + 2 H2O (R07505). Catalysed by Delta7-sterol 5-desaturase: PGA2_c24130.
* Propanoyl-CoA <=> Propanoyl phosphate. Propanoyl-CoA + Orthophosphate <=> Propanoyl phosphate + CoA (R00921, EC 2.3.1.8). Catalysed by phosphate acetyltransferase: PGA2_c26790.
* Methylmalonate <=> (R)-Methylmalonyl-CoA. Methylmalonate + CoA + ATP <=> (R)-Methylmalonyl-CoA + AMP + Diphosphate (R03383, EC 6.2.1.-). Catalysed by malonyl-CoA/methylmalonyl-CoA synthetase: lcfB2 (PGA2_c32280).
* Propanoyl-CoA <=> 2-Methylacetoacetyl-CoA. Propanoyl-CoA + Acetyl-CoA <=> CoA + 2-Methylacetoacetyl-CoA (R00927, EC 2.3.1.16). Catalysed by acetyl-CoA acyltransferase: fadA1.
* L-Glutamate <=> L-Glutamine. L-Glutamine + H2O <=> L-Glutamate + Ammonia (R00256, EC 3.5.1.2, 6.3.5.5). Catalysed by glutaminase: glsA (PGA2_c09440); carbamoyl-phosphate synthase large subunit: carB; carbamoyl-phosphate synthase small subunit: carA; phosphoribosylformylglycinamidine synthase subunit PurQ / glutaminase: purQ.
* L-Glutamate <=> D-Glutamate (R00260, EC 5.1.1.3). Catalysed by glutamate racemase: PGA2_c16890.
* 2-Oxoglutarate <=> L-Glutamate. 2 L-Glutamate + NADP+ <=> L-Glutamine + 2-Oxoglutarate + NADPH + H+ (R00114, EC 1.4.1.13). Catalysed by glutamate synthase (NADPH) large chain: gltB; glutamate synthase (NADPH) small chain: gltD.
* L-Glutamate <=> (S)-1-Pyrroline-5-carboxylate. (S)-1-Pyrroline-5-carboxylate + NAD+ + 2 H2O <=> L-Glutamate + NADH + H+ (R00707, EC 1.2.1.88). Catalysed by RHH-type transcriptional regulator, proline utilization regulon repressor / proline dehydrogenase / delta 1-pyrroline-5-carboxylate dehydrogenase: putA.
